One subsystem of 1249651.3 (emmamglass/PATHGENN), a genome-scale metabolic model of Ehrlichia chaffeensis str. Heartland: 3 reactions and 1 gene.
The model file names no subsystems; reactions are grouped by the subsystem or pathway that their identifiers have in BiGG, VMH, KEGG or MetaCyc, so a group may be only a fragment of its pathway.
Identifiers like ech:ECH_0920 are KEGG genes, often of other species, which seem to stand in for this genome's matching genes.

1. 3-Phosphoshikimate 1-Carboxyvinyltransferase, EC 2.5.1.19
   Phosphoenolpyruvate + 3-phosphoshikimate -> 5-O--1-Carboxyvinyl-3-phosphoshikimate + Phosphate  (cytosol)
   Genes: ech:ECH_0920

2. Phosphoenolpyruvate:D-Erythrose-4-Phosphate C-(1-Carboxyvinyl)Transferase (Phosphate Hydrolysing, 2-Carboxy-2-Oxoethyl-Forming), EC 2.5.1.54, 4.1.2.15
   H2O + Phosphoenolpyruvate + D-Erythrose4-phosphate -> DAHP + Phosphate  (cytosol)

3. 2-Dehydro-3-Deoxy-D-Arabino-Heptonate 7-Phosphate Phosphate-Lyase (Cyclyzing), EC 4.2.3.4
   DAHP -> 5-Dehydroquinate + Phosphate  (cytosol)

Subsystem: Phenylalanine, tyrosine and tryptophan biosynthesis